Helicobacter pylori 26695 (SystemsBioinformatics/cbmpy): Biotin Biosynthesis
Organism: Helicobacter pylori 26695
6 reactions and 5 genes.

reaction | equation | compartment | EC | gene rule | PMID
CHCOAL: 6-carboxyhexanoate-CoA ligase | ATP + CoA + Pimelate -> AMP + Pimeloyl-CoA + Diphosphate | cytosol | 6.2.1.14 | - | -
AOXSr: 8-amino-7-oxononanoate synthase | L-Alanine + H+ + Pimeloyl-CoA <-> 8-Amino-7-oxononanoate + CO2 + CoA | cytosol | 2.3.1.47 | HP0598 | -
AMAOTr: Adenosylmethionine-8-amino-7-oxononanoate transaminase | 8-Amino-7-oxononanoate + S-Adenosyl-L-methionine <-> S-Adenosyl-4-methylthio-2-oxobutanoate + 7,8-Diaminononanoate | cytosol | 2.6.1.62 | HP0976 | -
DBTS: Dethiobiotin synthase | ATP + CO2 + 7,8-Diaminononanoate <-> ADP + Dethiobiotin + 3 H+ + Phosphate | cytosol | 6.3.3.3 | HP0029 | -
BTS2: Biotin synthase (ala-L producing) | L-Cysteine + Dethiobiotin <-> L-Alanine + Biotin + 2 H+ | cytosol | - | HP1406 | -
BACCL: Biotin acetyl CoA carboxylase ligase | ATP + Biotin + H+ -> Biotinyl 5 AMP + Diphosphate | cytosol | 6.2.1.11, 6.3.4.10, 6.3.4.11 | HP1140 | -